A KEGG organism pathway
Organism: Leifsonia sp. McL0608 (Prokaryotes > Bacteria > Actinomycetota > Leifsonia)
Projected from a reference pathway through KEGG orthologs, so not all of it need apply to this organism.
Only part of this genome's gene assignments is listed here.

## Reactions
  Acetate <=> Acetyl-CoA. ATP + Acetate + CoA <=> AMP + Diphosphate + Acetyl-CoA (R00235, EC 6.2.1.1). Catalysed by acetyl-CoA synthetase: acs (AAYO93_04030).

Name of this pathway: Methane metabolism - Leifsonia sp. McL0608
KEGG pathway leil00680
Class: Metabolism > Energy metabolism
